KBase model GCF_000025185.1: Purine metabolism
Organism: Pirellula staleyi DSM 6068
47 reactions and 39 genes.
The model file names no subsystems; reactions are grouped by the subsystem or pathway that their identifiers have in BiGG, VMH, KEGG or MetaCyc, so a group may be only a fragment of its pathway.

1. inosine:phosphate alpha-D-ribosyltransferase (rxn01358_c0), EC 2.4.2.1, 2.4.2.15
   Phosphate + Inosine <=> HYXN + Ribose 1-phosphate  (cytosol)
   Genes: PSTA_RS15970 and PSTA_RS15975

2. IMP:diphosphate phospho-D-ribosyltransferase (rxn00836_c0), EC 2.4.2.8
   PRPP + HYXN => PPi + H+ + IMP  (cytosol)
   Genes: PSTA_RS08030

3. IMP:L-aspartate ligase (GDP-forming) (rxn00838_c0), EC 6.3.4.4
   GTP + L-Aspartate + IMP => Phosphate + GDP + 2 H+ + Adenylosuccinate  (cytosol)
   Genes: PSTA_RS00525

4. N6-(1,2-dicarboxyethyl)AMP AMP-lyase (fumarate-forming) (rxn00800_c0), EC 4.3.2.2
   Adenylosuccinate <=> AMP + Fumarate  (cytosol)
   Genes: PSTA_RS19860

5. 1-(5'-Phosphoribosyl)-5-amino-4-(N-succinocarboxamide)-imidazole AMP-lyase (rxn03136_c0), EC 4.3.2.2
   SAICAR <=> H+ + Fumarate + AICAR  (cytosol)
   Genes: PSTA_RS19860

6. 10-Formyltetrahydrofolate:5'-phosphoribosyl-5-amino-4-imidazolecarboxamide formyltransferase (rxn03137_c0), EC 2.1.2.3
   10-Formyltetrahydrofolate + AICAR <=> Tetrahydrofolate + FAICAR  (cytosol)
   Genes: PSTA_RS00415

7. 10-Formyltetrahydrofolate:5'-phosphoribosylglycinamide formyltransferase (rxn03004_c0), EC 2.1.2.2
   10-Formyltetrahydrofolate + GAR <=> H+ + Tetrahydrofolate + N-Formyl-GAR  (cytosol)
   Genes: PSTA_RS16135

8. 5'-Phosphoribosylformylglycinamide:L-glutamine amido-ligase (ADP-forming) (rxn03084_c0), EC 6.3.5.3
   H2O + ATP + L-Glutamine + N-Formyl-GAR => ADP + Phosphate + L-Glutamate + H+ + 5'-Phosphoribosylformylglycinamidine  (cytosol)
   Genes: PSTA_RS05240 and PSTA_RS05245

9. 2-(Formamido)-N1-(5-phosphoribosyl)acetamidine cyclo-ligase (ADP-forming) (rxn02937_c0), EC 6.3.3.1
   ATP + 5'-Phosphoribosylformylglycinamidine <=> ADP + Phosphate + H+ + AIR  (cytosol)
   Genes: PSTA_RS10605

10. IMP 1,2-hydrolase (decyclizing) (rxn00832_c0), EC 2.1.2.3, 3.5.4.10
   H2O + IMP <=> FAICAR  (cytosol)
   Genes: PSTA_RS00415

11. IMP:NAD+ oxidoreductase (rxn00834_c0), EC 1.1.1.205
   H2O + NAD + IMP <=> NADH + H+ + XMP  (cytosol)
   Genes: PSTA_RS10760 and PSTA_RS21065

12. Xanthosine-5'-phosphate:L-glutamine amido-ligase (AMP-forming) (rxn00917_c0), EC 6.3.5.2
   H2O + ATP + L-Glutamine + XMP => PPi + AMP + L-Glutamate + 3 H+ + GMP  (cytosol)
   Genes: PSTA_RS21680 and PSTA_RS13855

13. ATP:GMP phosphotransferase (rxn00239_c0), EC 2.7.4.8
   ATP + H+ + GMP <=> ADP + GDP  (cytosol)
   Genes: PSTA_RS15390

14. hypoxanthine:NAD+ oxidoreductase (rxn01297_c0), EC 1.17.1.4
   H2O + NAD + HYXN <=> NADH + H+ + XAN  (cytosol)
   Genes: PSTA_RS18150 or PSTA_RS18160 or PSTA_RS18155

15. xanthine:NAD+ oxidoreductase (rxn01522_c0), EC 1.1.1.204, 1.17.1.4
   H2O + NAD + XAN => NADH + H+ + Urate  (cytosol)
   Genes: PSTA_RS18150 and PSTA_RS18155 and PSTA_RS18160

16. Xanthosine ribohydrolase (rxn01545_c0), EC 3.2.2.1, 3.2.2.8
   H2O + Xanthosine <=> D-Ribose + XAN  (cytosol)
   Genes: PSTA_RS21250

17. Adenosine ribohydrolase (rxn00927_c0), EC 3.2.2.1, 3.2.2.7, 3.2.2.8
   H2O + Adenosine <=> D-Ribose + Adenine  (cytosol)
   Genes: PSTA_RS21250

18. Inosine ribohydrolase (rxn01299_c0), EC 3.2.2.1, 3.2.2.2, 3.2.2.8
   H2O + Inosine <=> D-Ribose + HYXN  (cytosol)
   Genes: PSTA_RS21250

19. Guanosine ribohydrolase (rxn01226_c0), EC 3.2.2.1, 3.2.2.8
   H2O + Guanosine <=> D-Ribose + Guanine  (cytosol)
   Genes: PSTA_RS21250

20. guanosine:phosphate alpha-D-ribosyltransferase (rxn01548_c0), EC 2.4.2.1, 2.4.2.15
   Phosphate + Guanosine <=> Guanine + Ribose 1-phosphate  (cytosol)
   Genes: PSTA_RS15970 and PSTA_RS15975

21. GMP:diphosphate 5-phospho-alpha-D-ribosyltransferase (rxn00915_c0), EC 2.4.2.22, 2.4.2.7, 2.4.2.8
   PRPP + Guanine => PPi + H+ + GMP  (cytosol)
   Genes: PSTA_RS08030

22. Deoxyguanosine:orthophosphate ribosyltransferase (rxn01446_c0), EC 2.4.2.1, 2.4.2.4
   Phosphate + Deoxyguanosine <=> Guanine + deoxyribose-1-phosphate  (cytosol)
   Genes: PSTA_RS15970 and PSTA_RS15975

23. Deoxyadenosine:orthophosphate ribosyltransferase (rxn01859_c0), EC 2.4.2.1
   Phosphate + Deoxyadenosine <=> Adenine + deoxyribose-1-phosphate  (cytosol)
   Genes: PSTA_RS15970 and PSTA_RS15975

24. AMP:diphosphate phospho-D-ribosyltransferase (rxn00139_c0), EC 2.4.2.7, 2.4.2.8
   PRPP + Adenine => PPi + AMP + H+  (cytosol)
   Genes: PSTA_RS17790

25. Adenosine:phosphate alpha-D-ribosyltransferase (rxn01138_c0), EC 2.4.2.1
   Phosphate + Adenosine <=> Adenine + Ribose 1-phosphate  (cytosol)
   Genes: PSTA_RS15970 and PSTA_RS15975

26. Xanthosine:orthophosphate ribosyltransferase (rxn01649_c0), EC 2.4.2.-, 2.4.2.1
   Phosphate + Xanthosine <=> XAN + Ribose 1-phosphate  (cytosol)
   Genes: PSTA_RS15970 and PSTA_RS15975

27. XMP:pyrophosphate phosphoribosyltransferase (rxn01544_c0), EC 2.4.2.22, 2.4.2.8
   PRPP + XAN => PPi + H+ + XMP  (cytosol)
   Genes: PSTA_RS08030

28. Deoxyinosine:orthophosphate ribosyltransferase (rxn01985_c0), EC 2.4.2.1, 2.4.2.4
   Phosphate + Deoxyinosine <=> HYXN + deoxyribose-1-phosphate  (cytosol)
   Genes: PSTA_RS15970 and PSTA_RS15975

29. ATP:AMP phosphotransferase (rxn00097_c0), EC 2.7.4.3
   ATP + AMP + H+ <=> 2 ADP  (cytosol)
   Genes: PSTA_RS12910

30. 1-(5-Phospho-D-ribosyl)-5-amino-4-imidazolecarboxylate carboxy-lyase (rxn02938_c0), EC 4.1.1.21
   H+ + 5'-Phosphoribosyl-4-carboxy-5-aminoimidazole => CO2 + AIR  (cytosol)
   Genes: (PSTA_RS02425 and PSTA_RS02420) or PSTA_RS02425 or PSTA_RS02420

31. rxn04457 (rxn04457_c0)
   5-Hydroxy-2-oxo-4-ureido-2,5-dihydro-1H-imidazole-5-carboxylate => CO2 + (R)-Allantoin  (cytosol)

32. 5-phosphoribosylamine:diphosphate phospho-alpha-D-ribosyltransferase (glutamate-amidating) (rxn00790_c0), EC 2.4.2.14
   H2O + L-Glutamine + PRPP => PPi + L-Glutamate + H+ + 5-Phosphoribosylamine  (cytosol)
   Genes: PSTA_RS10595

33. 5-Phospho-D-ribosylamine:glycine ligase (ADP-forming) (rxn02895_c0), EC 6.3.4.13
   ATP + Glycine + 5-Phosphoribosylamine => ADP + Phosphate + H+ + GAR  (cytosol)
   Genes: PSTA_RS14465

34. ATP:GDP phosphotransferase (rxn00237_c0), EC 2.7.4.6
   ATP + GDP <=> ADP + GTP  (cytosol)
   Genes: PSTA_RS02555

35. ATP:(d)GMP phosphotransferase (rxn01509_c0), EC 2.7.4.12, 2.7.4.8
   ATP + H+ + dGMP <=> ADP + dGDP  (cytosol)
   Genes: PSTA_RS15390

36. ATP:dGDP phosphotransferase (rxn01353_c0), EC 2.7.4.6
   ATP + dGDP <=> ADP + dGTP  (cytosol)
   Genes: PSTA_RS02555

37. dGTP triphosphohydrolase (rxn01352_c0), EC 3.1.5.1
   H2O + dGTP <=> Deoxyguanosine + Triphosphate  (cytosol)
   Genes: PSTA_RS19370 and PSTA_RS14190 and PSTA_RS04590

38. 1-(5-Phosphoribosyl)-5-amino-4-carboxyimidazole:L-aspartate ligase (ADP-forming) (rxn03147_c0), EC 6.3.2.6
   ATP + L-Aspartate + 5'-Phosphoribosyl-4-carboxy-5-aminoimidazole => ADP + Phosphate + H+ + SAICAR  (cytosol)
   Genes: PSTA_RS21225

39. ATP:IDP phosphotransferase (rxn00515_c0), EC 2.7.4.6
   ATP + IDP <=> ADP + ITP  (cytosol)
   Genes: PSTA_RS02555

40. ADPribose ribophosphohydrolase (rxn00775_c0), EC 3.6.1.-, 3.6.1.13, 3.6.1.21
   H2O + ADPribose => AMP + 2 H+ + ribose-5-phosphate  (cytosol)
   Genes: PSTA_RS07725

41. 2'-Deoxyadenosine 5'-diphosphate:oxidized-thioredoxin 2'-oxidoreductase (rxn05231_c0), EC 1.17.4.1
   ADP + trdrd => H2O + dADP + trdox  (cytosol)
   Genes: PSTA_RS06275 or PSTA_RS06280

42. ATP:dAMP phosphotransferase (rxn01127_c0), EC 2.7.4.11, 2.7.4.3
   ATP + H+ + dAMP <=> ADP + dADP  (cytosol)
   Genes: PSTA_RS12910

43. ATP:dADP phosphotransferase (rxn00839_c0), EC 2.7.4.6
   ATP + dADP <=> ADP + dATP  (cytosol)
   Genes: PSTA_RS02555

44. ATP:sulfate adenylyltransferase (rxn00379_c0), EC 2.7.7.4
   ATP + Sulfate <=> PPi + APS  (cytosol)
   Genes: PSTA_RS09950 or PSTA_RS09945

45. ATP:adenylylsulfate 3'-phosphotransferase (rxn00361_c0), EC 2.7.1.25
   ATP + APS <=> ADP + 3-phosphoadenylylsulfate + H+  (cytosol)
   Genes: PSTA_RS04905

46. ATP diphosphate-lyase (cyclizing; 3',5'-cyclic-AMP-forming) (rxn00065_c0), EC 4.6.1.1
   ATP => PPi + H+ + cAMP  (cytosol)
   Genes: (PSTA_RS02940 and PSTA_RS17460 and PSTA_RS00830) or (PSTA_RS02940 and PSTA_RS17460 and PSTA_RS00830)

47. 2'-Deoxyguanosine 5'-diphosphate:oxidized-thioredoxin 2'-oxidoreductase (rxn05233_c0), EC 1.17.4.1
   GDP + trdrd => H2O + dGDP + trdox  (cytosol)
   Genes: PSTA_RS06275 or PSTA_RS06280

Genes: PSTA_RS08030, PSTA_RS15970, PSTA_RS15975, PSTA_RS19860, PSTA_RS18150, PSTA_RS18160, PSTA_RS18155, PSTA_RS04905, PSTA_RS12910, PSTA_RS02425, PSTA_RS02420, PSTA_RS21680, PSTA_RS13855, PSTA_RS21250, PSTA_RS17790, PSTA_RS10595, PSTA_RS02555, PSTA_RS00525, PSTA_RS19370, PSTA_RS14190, PSTA_RS04590, PSTA_RS15390, PSTA_RS21225, PSTA_RS00415, PSTA_RS07725, PSTA_RS14465, PSTA_RS06275, PSTA_RS06280, PSTA_RS09950, PSTA_RS09945, PSTA_RS02940, PSTA_RS17460, PSTA_RS00830, PSTA_RS10605, PSTA_RS10760, PSTA_RS21065, PSTA_RS05240, PSTA_RS05245, PSTA_RS16135